Weissella_confusa_MAG_01_testmultiplegenomes (TheMEMOLab/SalmonMicrobialGenomeAtlas_SMGA): Exchange/demand reaction
Organism: Weissella confusa
124 reactions.
The model file names no subsystems; reactions are grouped by the subsystem or pathway that their identifiers have in BiGG, VMH, KEGG or MetaCyc, so a group may be only a fragment of its pathway.

- ATP + H2O => H+ + ADP + Phosphate in the cytosol. DM_atp_c_, no gene assigned.
Boundary reactions, cytosol, both ways: 4,5-dihydroxy-2,3-pentanedione; Biomass: total.
Boundary reactions, extracellular space, both ways: 1,2-Diacyl-sn-glycerol (dioctadecanoyl, n-C18:0); 26dap_M; 4-Hydroxybenzoate; Acetate; Acetoacetate; N-Acetyl-D-glucosamine; S-Ribosyl-L-homocysteine; D-Alanine; L-Alanine; alaasp; alagln; alaglu; L-alanylglycine; L alaninylhistidine; L alaninylleucine; L alaninylthreonine; Allantoin; S-Adenosyl-L-methionine; AMP; Arbutin; L-Arginine; ARSENOBETAINE C5H11AsO2; L-Asparagine; L-Aspartate; Biotin; Calcium; Cob(I)alamin; Cadmium; Cellobiose; Cys Gly; Chorismate; Chloride; CO2; Co2+; Cytosine; ctbt; Copper; L-Cysteine; Dodecanoate (n-C12:0); Dephospho-CoA; Iron (Fe3+); Folate; D-Fructose; D-Galactose; Galactitol; D-Glucosamine; butb; D-Glucose; L-Glutamine; L-Glutamate; Glycine; glyasn; glyasp; Glycine betaine; Glycerol 3-phosphate; glycys; L glycinylglutamine; L glycinylglutamate; Glycylleucine; L Glycinylmethionine; Glycylphenylalanine; Glycylproline; glytyr; H+; Hydrogen; H2O; Mercury charged 2; L-Histidine; L-Isoleucine; Potassium; L-Lactate; L-Leucine; L-Lysine; Maltose; D-Mannose; Methanol; D-Methionine; L-Methionine; metala; L-methionine-R-sulfoxide; L-Methionine Sulfoxide; Magnesium; Manganese; D-Mannitol; Sodium; Nicotinate; Nicotinamide adenine dinucleotide phosphate; Ammonium; Nickel; O2; Ornithine; Pb; L-Phenylalanine; Protoheme; Phosphate; Pimelate; pnto_R; Diphosphate; L-Proline; Putrescine; Pyridoxal; Riboflavin; Salicin; D-Sorbitol; D-Serine; L-Serine; Sulfate; Spermidine; Sucrose; Thiamin; L-Threonine; Thymidine; Trehalose; L-Tryptophan; Tetradecanoate (n-C14:0); L-Tyrosine; Uracil; L-Valine; Xanthine; D-Xylose; Zinc.